Pantothenate and CoA biosynthesis in Blattabacterium sp. (Mastotermes darwiniensis) str. MADAR
Subsystem of KBase model GCF_000233435.1, a genome-scale metabolic model of Blattabacterium sp. (Mastotermes darwiniensis) str. MADAR. It holds 10 reactions and 3 genes.
The model file names no subsystems; reactions are grouped by the subsystem or pathway that their identifiers have in BiGG, VMH, KEGG or MetaCyc, so a group may be only a fragment of its pathway.

1. ATP:pantothenate 4'-phosphotransferase (rxn12510_c0), EC 2.7.1.33
   ATP + PAN <-> ADP + H+ + 4-phosphopantothenate  (cytosol)
   Genes: MADAR_RS02360

2. (R)-4'-Phosphopantothenate:L-cysteine ligase (rxn12512_c0), EC 6.3.2.5, 6.3.2.51
   ATP + L-Cysteine + 4-phosphopantothenate -> PPi + AMP + 2 H+ + (R)-4'-Phosphopantothenoyl-L-cysteine  (cytosol)

3. N-[(R)-4'-Phosphopantothenoyl]-L-cysteine carboxy-lyase (rxn02341_c0), EC 4.1.1.36
   H+ + (R)-4'-Phosphopantothenoyl-L-cysteine -> CO2 + Phosphopantetheine  (cytosol)

4. ATP:pantetheine-4'-phosphate adenylyltransferase (rxn02175_c0), EC 2.7.7.3
   ATP + Phosphopantetheine <-> PPi + Dephospho-CoA  (cytosol)
   Genes: MADAR_RS01630

5. ATP:dephospho-CoA 3'-phosphotransferase (rxn00100_c0), EC 2.7.1.24
   ATP + Dephospho-CoA -> ADP + CoA + H+  (cytosol)
   Genes: MADAR_RS02060

6. CoA:apo-[acyl-carrier-protein] pantetheinephosphotransferase (rxn06023_c0), EC 2.7.8.-, 2.7.8.7
   CoA + apo-ACP -> Adenosine 3-5-bisphosphate + ACP  (cytosol)

7. 2,3-Dihydroxy-3-methylbutanoate:NADP+ oxidoreductase (isomerizing) (rxn02186_c0), EC 1.1.1.86
   NADPH + H+ + ALCTT -> NADP + 2,3-Dihydroxy-isovalerate  (cytosol)

8. 2,3-Dihydroxy-3-methylbutanoate hydro-lyase (rxn00898_c0), EC 4.2.1.9
   2,3-Dihydroxy-isovalerate -> H2O + 3-Methyl-2-oxobutanoate  (cytosol)

9. 5,10-Methylenetetrahydrofolate:3-methyl-2-oxobutanoate hydroxymethyltransferase (rxn00912_c0), EC 2.1.2.11
   H2O + 3-Methyl-2-oxobutanoate + 5-10-Methylenetetrahydrofolate -> Tetrahydrofolate + 2-Dehydropantoate  (cytosol)

10. (R)-Pantoate:NADP+ 2-oxidoreductase (rxn01790_c0), EC 1.1.1.169
   NADPH + H+ + 2-Dehydropantoate -> NADP + Pantoate  (cytosol)